One subsystem of Gut microbiome atlas model msp_0037, a genome-scale metabolic model of Bacteroides salyersiae (metagenomic species pangenome msp_0037): 4 reactions.
The model file names no subsystems; reactions are grouped by the subsystem or pathway that their identifiers have in BiGG, VMH, KEGG or MetaCyc, so a group may be only a fragment of its pathway.

reaction | equation | compartment | EC | gene rule | PMID
L-Glutamate racemase | L-Glutamate <-> D-Glutamate | cytosol | 5.1.1.3 | - | -
UDP-N-acetylmuramoyl-L-alanine:D-glutamate ligase(ADP-forming) | ATP + D-Glutamate + UDP-N-acetylmuramoyl-L-alanine -> ADP + Phosphate + H+ + UDP-N-acetylmuramoyl-L-alanyl-D-glutamate | cytosol | 6.3.2.9 | - | -
D-Glutamine amidohydrolase | H2O + D-Glutamine -> NH3 + D-Glutamate | cytosol | 3.5.1.2, 3.5.1.35, 3.5.1.38 | - | -
UDP-N-acetylmuramate:L-alanine ligase (ADP-forming) | ATP + L-Alanine + UDP-MurNAc -> ADP + Phosphate + H+ + UDP-N-acetylmuramoyl-L-alanine | cytosol | 6.3.2.8 | - | -

Subsystem: D-Glutamine and D-glutamate metabolism